Model Exported from COBRA Toolbox (emilpaulitz/PCM): MetaCyc:L-aspartate degradation I
Organism: an organism or community that the file does not name
4 reactions and 2 genes.

1. L-Aspartate:2-oxoglutarate aminotransferase (R00355_EXP_1), EC 2.6.1.1
   alpha-Ketoglutarate, 2-Oxoglutarate + Aspartate + 0.0205381 prot_G00450 -> Glutamate + Oxaloacetate  (chloroplast)
   Genes: ATTaz_0_2G22020
   Rhea 21824, 21825; KEGG R00355; MetaNetX MNXR192556

2. L-Aspartate:2-oxoglutarate aminotransferase (reversible) (R00355_REV_EXP_1), EC 2.6.1.1
   Glutamate + Oxaloacetate + 0.0205381 prot_G00450 -> alpha-Ketoglutarate, 2-Oxoglutarate + Aspartate  (chloroplast)
   Genes: ATTaz_0_2G22020
   Rhea 21824, 21825; KEGG R00355; MetaNetX MNXR192556

3. L-Aspartate:2-oxoglutarate aminotransferase (R00355_EXP_2), EC 2.6.1.1
   alpha-Ketoglutarate, 2-Oxoglutarate + Aspartate + 0.0206248 prot_G01188 -> Glutamate + Oxaloacetate  (chloroplast)
   Genes: ATTaz_0_4G39050
   Rhea 21824, 21825; KEGG R00355; MetaNetX MNXR192556

4. L-Aspartate:2-oxoglutarate aminotransferase (reversible) (R00355_REV_EXP_2), EC 2.6.1.1
   Glutamate + Oxaloacetate + 0.0206248 prot_G01188 -> alpha-Ketoglutarate, 2-Oxoglutarate + Aspartate  (chloroplast)
   Genes: ATTaz_0_4G39050
   Rhea 21824, 21825; KEGG R00355; MetaNetX MNXR192556